One subsystem of MegaModel for ASV00120 from 4 GCFs (ModelSEED/ProjectNotebooks), a genome-scale metabolic model of an organism or community that the file does not name: 3 reactions and 2 genes.
The model file names no subsystems; reactions are grouped by the subsystem or pathway that their identifiers have in BiGG, VMH, KEGG or MetaCyc, so a group may be only a fragment of its pathway.

1. 2-dehydro-3-deoxy-phosphogluconate aldolase, EC 4.1.2.14
   4-hydroxy-2-oxoglutarate(2-) <=> glyoxylate + Pyruvate  (cytosol)
   Genes: HMPREF1025_RS01385 and HMPREF1025_RS01385

2. tartronate semialdehyde reductase irreversible
   2-Hydroxy-3-oxopropanoate + H+ + NADH => D-glycerate + NAD+  (cytosol)
   Genes: HMPREF1025_RS01190

3. tartronate semialdehyde reductase, NADP, EC 1.1.1.60
   2-Hydroxy-3-oxopropanoate + H+ + NADPH <=> D-glycerate + NADP+  (cytosol)
   Genes: HMPREF1025_RS01190

Subsystem: Glyoxylate and dicarboxylate metabolism